One carbon pool by folate in Gardnerella vaginalis ATCC 14018 = JCM 11026
Subsystem of 585528.19 (emmamglass/bacterialvaginosis_interactions), a genome-scale metabolic model of Gardnerella vaginalis ATCC 14018 = JCM 11026. It holds 14 reactions and 10 genes.
The model file names no subsystems; reactions are grouped by the subsystem or pathway that their identifiers have in BiGG, VMH, KEGG or MetaCyc, so a group may be only a fragment of its pathway.
The model names genes by KEGG entries, such as lpil:LIP_0154. These are probably homologs, not this organism's own genes.

- 5-Formyltetrahydrofolate + ATP => ADP + Phosphate + 5-10-Methenyltetrahydrofolate in the cytosol. 5-Formyltetrahydrofolate Cyclo-Ligase (EC 6.3.3.2), encoded by lpil:LIP_0154.
- 10-Formyltetrahydrofolate + H+ <=> 5-10-Methenyltetrahydrofolate + H2O in the cytosol. Methenyltetrahydrofolate Cyclohydrolase (EC 3.5.4.9), encoded by gvg:HMPREF0421_20985.
- NADPH + 5-10-Methenyltetrahydrofolate <=> 5-10-Methylenetetrahydrofolate + NADP in the cytosol. Methylenetetrahydrofolate Dehydrogenase (Nadp+) (EC 1.5.1.5), encoded by gvg:HMPREF0421_20985.
- NADH + H+ + 5-10-Methylenetetrahydrofolate <=> NAD + 5-Methyltetrahydrofolate in the cytosol. 5-Methyltetrahydrofolate:Nad+ Oxidoreductase (EC 1.5.1.20), encoded by gvg:HMPREF0421_20745 or gvh:HMPREF9231_0818.
- NADPH + H+ + 5-10-Methylenetetrahydrofolate <=> NADP + 5-Methyltetrahydrofolate in the cytosol. 5,10-methylenetetrahydrofolate reductase (FADH)-(NADP) (EC 1.5.1.20), encoded by gvg:HMPREF0421_20745 or gvh:HMPREF9231_0818.
- 2 H+ + Tetrahydrofolate + N-Formyl-GAR <=> GAR + H2O + 5-10-Methenyltetrahydrofolate in the cytosol. N2-Formyl-N1-(5-phospho-D-ribosyl)glycinamide formyltransferase (EC 2.1.2.2), encoded by gvg:HMPREF0421_20872.
- L-Methionyl-tRNA + 10-Formyltetrahydrofolate <=> N-Formylmethionyl-tRNA + H+ + Tetrahydrofolate in the cytosol. 10-Formyltetrahydrofolate:L-methionyl-tRNA N-formyltransferase (EC 2.1.2.9), encoded by thep:DYI95_004580 or gvg:HMPREF0421_20794 or tmr:Tmar_0918.
- Folate + 2 NADPH + 2 H+ <=> 2 NADP + Tetrahydrofolate in the cytosol. 5,6,7,8-Tetrahydrofolate:Nadp+ Oxidoreductase (EC 1.5.1.3), encoded by gvg:HMPREF0421_20548.
- NADP + Tetrahydrofolate <=> NADPH + H+ + Dihydrofolate in the cytosol. 5,6,7,8-tetrahydrofolate:NADP+ oxidoreductase (EC 1.5.1.3), encoded by gvg:HMPREF0421_20548.
- Dihydrofolate + NAD <=> NADH + H+ + Folate in the cytosol. Dihydrofolate:NAD+ oxidoreductase (EC 1.5.1.3), encoded by gvg:HMPREF0421_20548.
- 2 NAD + Tetrahydrofolate <=> 2 NADH + 2 H+ + Folate in the cytosol. 5,6,7,8-Tetrahydrofolate:NAD+ oxidoreductase (EC 1.5.1.3), encoded by gvg:HMPREF0421_20548.
- NADP + Dihydrofolate <=> NADPH + H+ + Folate in the cytosol. Dihydrofolate:NADP+ oxidoreductase (EC 1.5.1.3), encoded by gvg:HMPREF0421_20548.
- NADH + H+ + Dihydrofolate <=> NAD + Tetrahydrofolate in the cytosol. 5,6,7,8-Tetrahydrofolate:NAD+ oxidoreductase (EC 1.5.1.3), encoded by gvg:HMPREF0421_20548.
- ATP + Formate + Tetrahydrofolate <=> ADP + Phosphate + 10-Formyltetrahydrofolate in the cytosol. Formate--Tetrahydrofolate Ligase (EC 6.3.4.3), encoded by gvg:HMPREF0421_20275.